Pathway: Biosynthesis of amino acids - Shewanella halifaxensis
KEGG pathway shl01230
Organism: Shewanella halifaxensis (Prokaryotes > Bacteria > other Gammaproteobacteria > Shewanella)
Derived from the reference map by orthology, which does not show that the pathway is active here.
Class: Pathway map

This map presents a modular architecture of the biosynthesis pathways of twenty amino acids, which may be viewed as consisting of the core part and its extensions. The core part is the KEGG module for conversion of three-carbon compounds from glyceraldehyde-3P to pyruvate, together with the pathways around serine and glycine. This KEGG module is the most conserved one in the KEGG MODULE database and is found in almost all the completely sequenced genomes. The extensions are the pathways containing the reaction modules RM001, RM033, RM032, and RM002 for biosynthesis of branched-chain amino acids (left) and basic amino acids (bottom), and the pathways for biosynthesis of histidine and aromatic amino acids (top right). It is interesting to note that the so-called essential amino acids that cannot be synthesized in human and other organisms generally appear in these extensions. Furthermore, the bottom extension of basic amino acids appears to be most divergent containing multiple pathways for lysine biosynthesis and multiple gene sets for arginine biosynthesis.

## Valine/isoleucine biosynthesis, pyruvate => valine / 2-oxobutanoate => isoleucine (module M00019, complete in this genome)
1. Pyruvate => (S)-2-Acetolactate. (S)-2-Acetolactate + CO2 <=> 2 Pyruvate (R00226, EC 2.2.1.6). Catalysed by acetolactate synthase I/II/III large subunit: Shal_0842, Shal_2387, Shal_3944; acetolactate synthase I/III small subunit: Shal_2388; acetolactate synthase II small subunit: Shal_3943.
2. (S)-2-Acetolactate <=> 3-Hydroxy-3-methyl-2-oxobutanoic acid (R05071, EC 1.1.1.86). Catalysed by ketol-acid reductoisomerase: Shal_3945.
3. 3-Hydroxy-3-methyl-2-oxobutanoic acid => (R)-2,3-Dihydroxy-3-methylbutanoate. (R)-2,3-Dihydroxy-3-methylbutanoate + NADP+ <=> 3-Hydroxy-3-methyl-2-oxobutanoic acid + NADPH + H+ (R04440, EC 1.1.1.86). Catalysed by ketol-acid reductoisomerase: Shal_3945.
  Alternative to steps 2-3: (S)-2-Acetolactate => (R)-2,3-Dihydroxy-3-methylbutanoate. (R)-2,3-Dihydroxy-3-methylbutanoate + NADP+ <=> (S)-2-Acetolactate + NADPH + H+ (R04439, EC 1.1.1.86). Catalysed by ketol-acid reductoisomerase: Shal_3945.
4. (R)-2,3-Dihydroxy-3-methylbutanoate => 3-Methyl-2-oxobutanoic acid. (R)-2,3-Dihydroxy-3-methylbutanoate <=> 3-Methyl-2-oxobutanoic acid + H2O (R04441, EC 4.2.1.9). Catalysed by dihydroxy-acid dehydratase: Shal_3941.
5. 3-Methyl-2-oxobutanoic acid <=> L-Valine. L-Valine + 2-Oxoglutarate <=> 3-Methyl-2-oxobutanoic acid + L-Glutamate (R01214, EC 2.6.1.42). Catalysed by branched-chain amino acid aminotransferase: Shal_3942, Shal_3964.
6. New starting compound: 2-Oxobutanoate => (S)-2-Aceto-2-hydroxybutanoate. Pyruvate + 2-Oxobutanoate <=> (S)-2-Aceto-2-hydroxybutanoate + CO2 (R08648, EC 2.2.1.6). Catalysed by acetolactate synthase I/II/III large subunit: Shal_0842, Shal_2387, Shal_3944; acetolactate synthase I/III small subunit: Shal_2388; acetolactate synthase II small subunit: Shal_3943.
7. (S)-2-Aceto-2-hydroxybutanoate <=> (R)-3-Hydroxy-3-methyl-2-oxopentanoate (R05069, EC 1.1.1.86). Catalysed by ketol-acid reductoisomerase: Shal_3945.
8. (R)-3-Hydroxy-3-methyl-2-oxopentanoate => (R)-2,3-Dihydroxy-3-methylpentanoate. (R)-2,3-Dihydroxy-3-methylpentanoate + NADP+ <=> (R)-3-Hydroxy-3-methyl-2-oxopentanoate + NADPH + H+ (R05068, EC 1.1.1.86). Catalysed by ketol-acid reductoisomerase: Shal_3945.
9. (R)-2,3-Dihydroxy-3-methylpentanoate => (S)-3-Methyl-2-oxopentanoic acid. (R)-2,3-Dihydroxy-3-methylpentanoate <=> (S)-3-Methyl-2-oxopentanoic acid + H2O (R05070, EC 4.2.1.9). Catalysed by dihydroxy-acid dehydratase: Shal_3941.
10. (S)-3-Methyl-2-oxopentanoic acid <=> L-Isoleucine. L-Isoleucine + 2-Oxoglutarate <=> (S)-3-Methyl-2-oxopentanoic acid + L-Glutamate (R02199, EC 2.6.1.42). Catalysed by branched-chain amino acid aminotransferase: Shal_3942, Shal_3964.

## Lysine biosynthesis, succinyl-DAP pathway, aspartate => lysine (module M00016, complete in this genome)
1. L-Aspartate => 4-Phospho-L-aspartate. ATP + L-Aspartate <=> ADP + 4-Phospho-L-aspartate (R00480, EC 2.7.2.4). Catalysed by aspartate kinase: Shal_0788; bifunctional aspartokinase / homoserine dehydrogenase 1: Shal_1114; bifunctional aspartokinase / homoserine dehydrogenase 2: Shal_0623.
2. 4-Phospho-L-aspartate => L-Aspartate 4-semialdehyde. L-Aspartate 4-semialdehyde + Orthophosphate + NADP+ <=> 4-Phospho-L-aspartate + NADPH + H+ (R02291, EC 1.2.1.11). Catalysed by aspartate-semialdehyde dehydrogenase: Shal_2643.
3. L-Aspartate 4-semialdehyde => (2S,4S)-4-Hydroxy-2,3,4,5-tetrahydrodipicolinate. L-Aspartate 4-semialdehyde + Pyruvate <=> (2S,4S)-4-Hydroxy-2,3,4,5-tetrahydrodipicolinate + H2O (R10147, EC 4.3.3.7). Catalysed by 4-hydroxy-tetrahydrodipicolinate synthase: Shal_2321.
4. (2S,4S)-4-Hydroxy-2,3,4,5-tetrahydrodipicolinate => 2,3,4,5-Tetrahydrodipicolinate. 2,3,4,5-Tetrahydrodipicolinate + NAD+ + H2O <=> (2S,4S)-4-Hydroxy-2,3,4,5-tetrahydrodipicolinate + NADH + H+ (R04198, EC 1.17.1.8). Catalysed by 4-hydroxy-tetrahydrodipicolinate reductase: Shal_3163. Alternatively: 2,3,4,5-Tetrahydrodipicolinate + NADP+ + H2O <=> (2S,4S)-4-Hydroxy-2,3,4,5-tetrahydrodipicolinate + NADPH + H+ (R04199, EC 1.17.1.8). Catalysed by 4-hydroxy-tetrahydrodipicolinate reductase: Shal_3163.
5. 2,3,4,5-Tetrahydrodipicolinate => N-Succinyl-2-L-amino-6-oxoheptanedioate. Succinyl-CoA + 2,3,4,5-Tetrahydrodipicolinate + H2O <=> CoA + N-Succinyl-2-L-amino-6-oxoheptanedioate (R04365, EC 2.3.1.117). Catalysed by 2,3,4,5-tetrahydropyridine-2,6-dicarboxylate N-succinyltransferase: Shal_2984.
6. N-Succinyl-2-L-amino-6-oxoheptanedioate => N-Succinyl-LL-2,6-diaminoheptanedioate. N-Succinyl-LL-2,6-diaminoheptanedioate + 2-Oxoglutarate <=> N-Succinyl-2-L-amino-6-oxoheptanedioate + L-Glutamate (R04475, EC 2.6.1.17). Catalysed by acetylornithine/N-succinyldiaminopimelate aminotransferase: Shal_3610.
7. N-Succinyl-LL-2,6-diaminoheptanedioate => LL-2,6-Diaminoheptanedioate. N-Succinyl-LL-2,6-diaminoheptanedioate + H2O <=> Succinate + LL-2,6-Diaminoheptanedioate (R02734, EC 3.5.1.18). Catalysed by succinyl-diaminopimelate desuccinylase: Shal_2310.
8. LL-2,6-Diaminoheptanedioate <=> meso-2,6-Diaminoheptanedioate (R02735, EC 5.1.1.7). Catalysed by diaminopimelate epimerase: Shal_3912.
9. meso-2,6-Diaminoheptanedioate => L-Lysine. meso-2,6-Diaminoheptanedioate <=> L-Lysine + CO2 (R00451, EC 4.1.1.20). Catalysed by diaminopimelate decarboxylase: Shal_3913.

## Methionine biosynthesis, aspartate => homoserine => methionine (module M00017, complete in this genome)
1. L-Aspartate => 4-Phospho-L-aspartate. Reaction R00480 (Shal_0788, Shal_1114, Shal_0623), as in step 1 of module M00016.
2. 4-Phospho-L-aspartate => L-Aspartate 4-semialdehyde. Reaction R02291 (Shal_2643), as in step 2 of module M00016.
3. L-Aspartate 4-semialdehyde => L-Homoserine. L-Homoserine + NAD+ <=> L-Aspartate 4-semialdehyde + NADH + H+ (R01773, EC 1.1.1.3). Catalysed by bifunctional aspartokinase / homoserine dehydrogenase 1: Shal_1114; bifunctional aspartokinase / homoserine dehydrogenase 2: Shal_0623. Alternatively: L-Homoserine + NADP+ <=> L-Aspartate 4-semialdehyde + NADPH + H+ (R01775, EC 1.1.1.3). Catalysed by bifunctional aspartokinase / homoserine dehydrogenase 1: Shal_1114; bifunctional aspartokinase / homoserine dehydrogenase 2: Shal_0623.
4. L-Homoserine => O-Succinyl-L-homoserine. Succinyl-CoA + L-Homoserine <=> CoA + O-Succinyl-L-homoserine (R01777, EC 2.3.1.46). Catalysed by homoserine O-succinyltransferase/O-acetyltransferase: Shal_2884.
5. O-Succinyl-L-homoserine => L-Cystathionine. O-Succinyl-L-homoserine + L-Cysteine <=> L-Cystathionine + Succinate (R03260, EC 2.5.1.48). Catalysed by cystathionine gamma-synthase: Shal_0622.
6. From the product of step 3: L-Homoserine => O-Phospho-L-homoserine. ATP + L-Homoserine <=> ADP + O-Phospho-L-homoserine (R01771, EC 2.7.1.39). Catalysed by homoserine kinase: Shal_1115.
7. O-Phospho-L-homoserine => L-Cystathionine. Reaction R13363. No gene is listed for this step.
8. L-Cystathionine => L-Homocysteine. L-Cystathionine + H2O <=> L-Homocysteine + Ammonia + Pyruvate (R01286, EC 4.4.1.13). Catalysed by cysteine-S-conjugate beta-lyase: Shal_1732.
9. L-Homocysteine => L-Methionine. 5-Methyltetrahydrofolate + L-Homocysteine <=> Tetrahydrofolate + L-Methionine (R00946, EC 2.1.1.13). Catalysed by 5-methyltetrahydrofolate--homocysteine methyltransferase: Shal_3462.

## Histidine biosynthesis, PRPP => histidine (module M00026, complete in this genome)
1. 5-Phospho-alpha-D-ribose 1-diphosphate => 1-(5-Phospho-D-ribosyl)-ATP. 1-(5-Phospho-D-ribosyl)-ATP + Diphosphate <=> ATP + 5-Phospho-alpha-D-ribose 1-diphosphate (R01071, EC 2.4.2.17). Catalysed by ATP phosphoribosyltransferase: Shal_1824.
2. 1-(5-Phospho-D-ribosyl)-ATP => Phosphoribosyl-AMP. 1-(5-Phospho-D-ribosyl)-ATP + H2O <=> Phosphoribosyl-AMP + Diphosphate (R04035, EC 3.6.1.31). Catalysed by phosphoribosyl-AMP cyclohydrolase / phosphoribosyl-ATP pyrophosphohydrolase: Shal_1817.
3. Phosphoribosyl-AMP => 5-(5-Phospho-D-ribosylaminoformimino)-1-(5-phosphoribosyl)-imidazole-4-carboxamide. Phosphoribosyl-AMP + H2O <=> 5-(5-Phospho-D-ribosylaminoformimino)-1-(5-phosphoribosyl)-imidazole-4-carboxamide (R04037, EC 3.5.4.19). Catalysed by phosphoribosyl-AMP cyclohydrolase / phosphoribosyl-ATP pyrophosphohydrolase: Shal_1817.
4. 5-(5-Phospho-D-ribosylaminoformimino)-1-(5-phosphoribosyl)-imidazole-4-carboxamide <=> N-(5'-Phospho-D-1'-ribulosylformimino)-5-amino-1-(5''-phospho-D-ribosyl)-4-imidazolecarboxamide (R04640, EC 5.3.1.16). Catalysed by phosphoribosylformimino-5-aminoimidazole carboxamide ribotide isomerase: Shal_1819.
5. N-(5'-Phospho-D-1'-ribulosylformimino)-5-amino-1-(5''-phospho-D-ribosyl)-4-imidazolecarboxamide => D-erythro-1-(Imidazol-4-yl)glycerol 3-phosphate. N-(5'-Phospho-D-1'-ribulosylformimino)-5-amino-1-(5''-phospho-D-ribosyl)-4-imidazolecarboxamide + L-Glutamine <=> D-erythro-1-(Imidazol-4-yl)glycerol 3-phosphate + 1-(5'-Phosphoribosyl)-5-amino-4-imidazolecarboxamide + L-Glutamate (R04558, EC 4.3.2.10). Catalysed by imidazole glycerol-phosphate synthase subunit HisF: Shal_1818; imidazole glycerol-phosphate synthase subunit HisH: Shal_1820.
6. D-erythro-1-(Imidazol-4-yl)glycerol 3-phosphate => 3-(Imidazol-4-yl)-2-oxopropyl phosphate. D-erythro-1-(Imidazol-4-yl)glycerol 3-phosphate <=> 3-(Imidazol-4-yl)-2-oxopropyl phosphate + H2O (R03457, EC 4.2.1.19). Catalysed by imidazoleglycerol-phosphate dehydratase / histidinol-phosphatase: Shal_1821.
7. 3-(Imidazol-4-yl)-2-oxopropyl phosphate => L-Histidinol phosphate. L-Histidinol phosphate + 2-Oxoglutarate <=> 3-(Imidazol-4-yl)-2-oxopropyl phosphate + L-Glutamate (R03243, EC 2.6.1.9). Catalysed by histidinol-phosphate aminotransferase: Shal_1822, Shal_3744.
8. L-Histidinol phosphate => L-Histidinol. L-Histidinol phosphate + H2O <=> L-Histidinol + Orthophosphate (R03013, EC 3.1.3.15). Catalysed by imidazoleglycerol-phosphate dehydratase / histidinol-phosphatase: Shal_1821.
9. L-Histidinol => L-Histidinal. L-Histidinol + NAD+ <=> L-Histidinal + NADH + H+ (R03012, EC 1.1.1.23). Catalysed by histidinol dehydrogenase: Shal_1823.
10. L-Histidinal => L-Histidine. L-Histidinal + H2O + NAD+ <=> L-Histidine + NADH + H+ (R01163, EC 1.1.1.23). Catalysed by histidinol dehydrogenase: Shal_1823.

## Shikimate pathway, phosphoenolpyruvate + erythrose-4P => chorismate (module M00022, complete in this genome)
1. Phosphoenolpyruvate + D-Erythrose 4-phosphate => 2-Dehydro-3-deoxy-D-arabino-heptonate 7-phosphate. Phosphoenolpyruvate + D-Erythrose 4-phosphate + H2O <=> 2-Dehydro-3-deoxy-D-arabino-heptonate 7-phosphate + Orthophosphate (R01826, EC 2.5.1.54). Catalysed by 3-deoxy-7-phosphoheptulonate synthase: Shal_0892, Shal_1101, Shal_1703.
2. 2-Dehydro-3-deoxy-D-arabino-heptonate 7-phosphate => 3-Dehydroquinate. 2-Dehydro-3-deoxy-D-arabino-heptonate 7-phosphate <=> 3-Dehydroquinate + Orthophosphate (R03083, EC 4.2.3.4). Catalysed by 3-dehydroquinate synthase: Shal_4081.
3. 3-Dehydroquinate => 3-Dehydroshikimate. 3-Dehydroquinate <=> 3-Dehydroshikimate + H2O (R03084, EC 4.2.1.10). Catalysed by 3-dehydroquinate dehydratase II: Shal_0596.
4. 3-Dehydroshikimate => Shikimate. Shikimate + NADP+ <=> 3-Dehydroshikimate + NADPH + H+ (R02413, EC 1.1.1.25). Catalysed by shikimate dehydrogenase: Shal_0035.
5. Shikimate => Shikimate 3-phosphate. ATP + Shikimate <=> ADP + Shikimate 3-phosphate (R02412, EC 2.7.1.71). Catalysed by shikimate kinase: Shal_4082.
6. Shikimate 3-phosphate => 5-O-(1-Carboxyvinyl)-3-phosphoshikimate. Phosphoenolpyruvate + Shikimate 3-phosphate <=> Orthophosphate + 5-O-(1-Carboxyvinyl)-3-phosphoshikimate (R03460, EC 2.5.1.19). Catalysed by 3-phosphoshikimate 1-carboxyvinyltransferase: Shal_2043.
7. 5-O-(1-Carboxyvinyl)-3-phosphoshikimate => Chorismate. 5-O-(1-Carboxyvinyl)-3-phosphoshikimate <=> Chorismate + Orthophosphate (R01714, EC 4.2.3.5). Catalysed by chorismate synthase: Shal_2660.

## Tryptophan biosynthesis, chorismate => tryptophan (module M00023, complete in this genome)
1. Chorismate => Anthranilate. Chorismate + Ammonia <=> Anthranilate + Pyruvate + H2O (R00985, EC 4.1.3.27). Catalysed by anthranilate synthase component I: Shal_1658; anthranilate synthase component II: Shal_1657. Alternatively: Chorismate + L-Glutamine <=> Anthranilate + Pyruvate + L-Glutamate (R00986, EC 4.1.3.27). Catalysed by anthranilate synthase component I: Shal_1658; anthranilate synthase component II: Shal_1657.
2. Anthranilate => N-(5-Phospho-D-ribosyl)anthranilate. N-(5-Phospho-D-ribosyl)anthranilate + Diphosphate <=> Anthranilate + 5-Phospho-alpha-D-ribose 1-diphosphate (R01073, EC 2.4.2.18). Catalysed by anthranilate phosphoribosyltransferase: Shal_1656.
3. N-(5-Phospho-D-ribosyl)anthranilate <=> 1-(2-Carboxyphenylamino)-1-deoxy-D-ribulose 5-phosphate (R03509, EC 5.3.1.24). Catalysed by indole-3-glycerol phosphate synthase / phosphoribosylanthranilate isomerase: Shal_1655.
4. 1-(2-Carboxyphenylamino)-1-deoxy-D-ribulose 5-phosphate => Indoleglycerol phosphate. 1-(2-Carboxyphenylamino)-1-deoxy-D-ribulose 5-phosphate <=> Indoleglycerol phosphate + CO2 + H2O (R03508, EC 4.1.1.48). Catalysed by indole-3-glycerol phosphate synthase / phosphoribosylanthranilate isomerase: Shal_1655.
5. Indoleglycerol phosphate => L-Tryptophan. L-Serine + Indoleglycerol phosphate <=> L-Tryptophan + D-Glyceraldehyde 3-phosphate + H2O (R02722, EC 4.2.1.20). Catalysed by tryptophan synthase alpha chain: Shal_1653; tryptophan synthase beta chain: Shal_1654.

## Glycolysis, core module involving three-carbon compounds (module M00002, complete in this genome)
1. Glycerone phosphate <=> D-Glyceraldehyde 3-phosphate. D-Glyceraldehyde 3-phosphate <=> Glycerone phosphate (R01015, EC 5.3.1.1). Catalysed by triosephosphate isomerase (TIM): Shal_3151.
2. D-Glyceraldehyde 3-phosphate <=> 3-Phospho-D-glyceroyl phosphate. D-Glyceraldehyde 3-phosphate + Orthophosphate + NAD+ <=> 3-Phospho-D-glyceroyl phosphate + NADH + H+ (R01061, EC 1.2.1.12). Catalysed by glyceraldehyde 3-phosphate dehydrogenase (phosphorylating): Shal_2076, Shal_2078.
3. 3-Phospho-D-glyceroyl phosphate <=> 3-Phospho-D-glycerate. ATP + 3-Phospho-D-glycerate <=> ADP + 3-Phospho-D-glyceroyl phosphate (R01512, EC 2.7.2.3). Catalysed by phosphoglycerate kinase: Shal_0846.
4. 3-Phospho-D-glycerate <=> 2-Phospho-D-glycerate. 2-Phospho-D-glycerate <=> 3-Phospho-D-glycerate (R01518, EC 5.4.2.12). Catalysed by 2,3-bisphosphoglycerate-independent phosphoglycerate mutase: Shal_0043.
5. 2-Phospho-D-glycerate <=> Phosphoenolpyruvate. 2-Phospho-D-glycerate <=> Phosphoenolpyruvate + H2O (R00658, EC 4.2.1.11). Catalysed by enolase 1/2/3: Shal_1222.
6. Phosphoenolpyruvate => Pyruvate. ATP + Pyruvate <=> ADP + Phosphoenolpyruvate (R00200, EC 2.7.1.40). Catalysed by pyruvate kinase: Shal_1947.

## Ornithine biosynthesis, glutamate => ornithine (module M00028, complete in this genome)
1. L-Glutamate => N-Acetyl-L-glutamate. Acetyl-CoA + L-Glutamate <=> CoA + N-Acetyl-L-glutamate (R00259, EC 2.3.1.1). Catalysed by amino-acid N-acetyltransferase: Shal_0432.
2. N-Acetyl-L-glutamate => N-Acetyl-L-glutamate 5-phosphate. ATP + N-Acetyl-L-glutamate <=> ADP + N-Acetyl-L-glutamate 5-phosphate (R02649, EC 2.7.2.8). Catalysed by acetylglutamate kinase: Shal_4092.
3. N-Acetyl-L-glutamate 5-phosphate => N-Acetyl-L-glutamate 5-semialdehyde. N-Acetyl-L-glutamate 5-semialdehyde + Orthophosphate + NADP+ <=> N-Acetyl-L-glutamate 5-phosphate + NADPH + H+ (R03443, EC 1.2.1.38). Catalysed by N-acetyl-gamma-glutamyl-phosphate reductase: Shal_4093.
4. N-Acetyl-L-glutamate 5-semialdehyde => N-Acetylornithine. N-Acetylornithine + 2-Oxoglutarate <=> N-Acetyl-L-glutamate 5-semialdehyde + L-Glutamate (R02283, EC 2.6.1.11). Catalysed by acetylornithine/N-succinyldiaminopimelate aminotransferase: Shal_3610.
5. N-Acetylornithine => L-Ornithine. N-Acetylornithine + H2O <=> Acetate + L-Ornithine (R00669, EC 3.5.1.16). Catalysed by acetylornithine deacetylase: Shal_4094.

## Pentose phosphate pathway, non-oxidative phase, fructose-6P => ribose-5P (module M00007, complete in this genome)
1. D-Fructose 6-phosphate + D-Glyceraldehyde 3-phosphate <=> D-Erythrose 4-phosphate + D-Xylulose 5-phosphate (R01067, EC 2.2.1.1). Catalysed by transketolase: Shal_0844.
2. D-Erythrose 4-phosphate + D-Fructose 6-phosphate <=> Sedoheptulose 7-phosphate + D-Glyceraldehyde 3-phosphate. Sedoheptulose 7-phosphate + D-Glyceraldehyde 3-phosphate <=> D-Erythrose 4-phosphate + D-Fructose 6-phosphate (R08575, EC 2.2.1.2). Catalysed by transaldolase: Shal_1122.
3. Sedoheptulose 7-phosphate + D-Glyceraldehyde 3-phosphate <=> D-Ribose 5-phosphate + D-Xylulose 5-phosphate (R01641, EC 2.2.1.1). Catalysed by transketolase: Shal_0844.
4. D-Xylulose 5-phosphate <=> D-Ribulose 5-phosphate. D-Ribulose 5-phosphate <=> D-Xylulose 5-phosphate (R01529, EC 5.1.3.1). Catalysed by ribulose-phosphate 3-epimerase: Shal_4076.
5. D-Ribulose 5-phosphate <=> D-Ribose 5-phosphate. D-Ribose 5-phosphate <=> D-Ribulose 5-phosphate (R01056, EC 5.3.1.6). Catalysed by ribose 5-phosphate isomerase A: Shal_0870.

## Citrate cycle, first carbon oxidation, oxaloacetate => 2-oxoglutarate (module M00010, complete in this genome)
1. Oxaloacetate + Acetyl-CoA => Citrate. Citrate + CoA <=> Acetyl-CoA + H2O + Oxaloacetate (R00351, EC 2.3.3.1, 2.3.3.5). Catalysed by citrate synthase: Shal_2494; 2-methylcitrate synthase: Shal_1962.
2. Citrate => Isocitrate. Citrate <=> cis-Aconitate + H2O (R01325, EC 4.2.1.3). Catalysed by aconitate hydratase 2 / 2-methylisocitrate dehydratase: Shal_0482. Then: Isocitrate <=> cis-Aconitate + H2O (R01900, EC 4.2.1.3). Catalysed by aconitate hydratase 2 / 2-methylisocitrate dehydratase: Shal_0482. Alternatively: Citrate <=> Isocitrate (R01324, EC 4.2.1.3). Catalysed by aconitate hydratase 2 / 2-methylisocitrate dehydratase: Shal_0482.
3. Isocitrate => 2-Oxoglutarate. Isocitrate + NADP+ <=> Oxalosuccinate + NADPH + H+ (R01899, EC 1.1.1.42). Catalysed by isocitrate dehydrogenase: Shal_1718. Then: Oxalosuccinate <=> 2-Oxoglutarate + CO2 (R00268, EC 1.1.1.42). Catalysed by isocitrate dehydrogenase: Shal_1718. Alternatively: Isocitrate + NADP+ <=> 2-Oxoglutarate + CO2 + NADPH + H+ (R00267, EC 1.1.1.42). Catalysed by isocitrate dehydrogenase: Shal_1718. Alternatively: Isocitrate + NAD+ <=> 2-Oxoglutarate + CO2 + NADH + H+ (R00709, EC 1.1.1.41). Catalysed by isocitrate dehydrogenase (NAD+): Shal_3069.

## Serine biosynthesis, glycerate-3P => serine (module M00020, complete in this genome)
1. 3-Phospho-D-glycerate <=> 3-Phosphonooxypyruvate. 3-Phospho-D-glycerate + NAD+ <=> 3-Phosphonooxypyruvate + NADH + H+ (R01513, EC 1.1.1.95). Catalysed by D-3-phosphoglycerate dehydrogenase / 2-oxoglutarate reductase: Shal_0723.
2. 3-Phosphonooxypyruvate <=> O-Phospho-L-serine. O-Phospho-L-serine + 2-Oxoglutarate <=> 3-Phosphonooxypyruvate + L-Glutamate (R04173, EC 2.6.1.52). Catalysed by phosphoserine aminotransferase: Shal_2041.
3. O-Phospho-L-serine => L-Serine. O-Phospho-L-serine + H2O <=> L-Serine + Orthophosphate (R00582, EC 3.1.3.3). Catalysed by phosphoserine phosphatase: Shal_3131.

## Phenylalanine biosynthesis, chorismate => phenylpyruvate => phenylalanine (module M00024, complete in this genome)
1. Chorismate <=> Prephenate (R01715, EC 5.4.99.5). Catalysed by chorismate mutase / prephenate dehydratase: Shal_1107; chorismate mutase / prephenate dehydrogenase: Shal_1102.
2. Prephenate => Phenylpyruvate. Prephenate <=> Phenylpyruvate + H2O + CO2 (R01373, EC 4.2.1.51). Catalysed by chorismate mutase / prephenate dehydratase: Shal_1107.
3. Phenylpyruvate => L-Phenylalanine. L-Phenylalanine + 2-Oxoglutarate <=> Phenylpyruvate + L-Glutamate (R00694, EC 2.6.1.1, 2.6.1.57, 2.6.1.9). Catalysed by aspartate aminotransferase: Shal_2042; histidinol-phosphate aminotransferase: Shal_1822, Shal_3744; aromatic-amino-acid transaminase: Shal_2212.

## Tyrosine biosynthesis, chorismate => HPP => tyrosine (module M00025, complete in this genome)
1. Chorismate => Prephenate. Reaction R01715 (Shal_1107, Shal_1102), as in step 1 of module M00024.
2. Prephenate => 3-(4-Hydroxyphenyl)pyruvate. Prephenate + NAD+ <=> 3-(4-Hydroxyphenyl)pyruvate + CO2 + NADH + H+ (R01728, EC 1.3.1.12). Catalysed by chorismate mutase / prephenate dehydrogenase: Shal_1102.
3. 3-(4-Hydroxyphenyl)pyruvate => L-Tyrosine. L-Tyrosine + 2-Oxoglutarate <=> 3-(4-Hydroxyphenyl)pyruvate + L-Glutamate (R00734, EC 2.6.1.1, 2.6.1.57, 2.6.1.9). Catalysed by aspartate aminotransferase: Shal_2042; histidinol-phosphate aminotransferase: Shal_1822, Shal_3744; aromatic-amino-acid transaminase: Shal_2212.

## Proline biosynthesis, glutamate => proline (module M00015, complete in this genome)
1. L-Glutamate => L-Glutamyl 5-phosphate. ATP + L-Glutamate <=> ADP + L-Glutamyl 5-phosphate (R00239, EC 2.7.2.11). Catalysed by glutamate 5-kinase: Shal_3170.
2. L-Glutamyl 5-phosphate => L-Glutamate 5-semialdehyde. L-Glutamate 5-semialdehyde + Orthophosphate + NADP+ <=> L-Glutamyl 5-phosphate + NADPH + H+ (R03313, EC 1.2.1.41). Catalysed by glutamate-5-semialdehyde dehydrogenase: Shal_3169.
3. L-Glutamate 5-semialdehyde => (S)-1-Pyrroline-5-carboxylate. L-Glutamate 5-semialdehyde <=> (S)-1-Pyrroline-5-carboxylate + H2O (R03314). Non-enzymatic.
4. (S)-1-Pyrroline-5-carboxylate => L-Proline. L-Proline + NADP+ <=> (S)-1-Pyrroline-5-carboxylate + NADPH + H+ (R01251, EC 1.5.1.2). Catalysed by pyrroline-5-carboxylate reductase: Shal_1171.

## Arginine biosynthesis, ornithine => arginine (module M00844, complete in this genome)
1. Carbamoyl phosphate + L-Ornithine => L-Citrulline. Carbamoyl phosphate + L-Ornithine <=> Orthophosphate + L-Citrulline (R01398, EC 2.1.3.3). Catalysed by ornithine carbamoyltransferase: Shal_0687, Shal_4091.
2. L-Citrulline + L-Aspartate => N-(L-Arginino)succinate. ATP + L-Citrulline + L-Aspartate <=> AMP + Diphosphate + N-(L-Arginino)succinate (R01954, EC 6.3.4.5). Catalysed by argininosuccinate synthase: Shal_4090.
3. N-(L-Arginino)succinate => L-Arginine + Fumarate. N-(L-Arginino)succinate <=> Fumarate + L-Arginine (R01086, EC 4.3.2.1). Catalysed by argininosuccinate lyase: Shal_4089.

## Cysteine biosynthesis, serine => cysteine (module M00021, complete in this genome)
1. L-Serine => O-Acetyl-L-serine. L-Serine + Acetyl-CoA <=> O-Acetyl-L-serine + CoA (R00586, EC 2.3.1.30). Catalysed by serine O-acetyltransferase: Shal_1570.
2. O-Acetyl-L-serine + Hydrogen sulfide => L-Cysteine. O-Acetyl-L-serine + Hydrogen sulfide <=> L-Cysteine + Acetate (R00897, EC 2.5.1.47). Catalysed by cysteine synthase: Shal_1937, Shal_2581, Shal_3743.

## Isoleucine biosynthesis, pyruvate => 2-oxobutanoate (module M00535, partly present)
1. Pyruvate => (R)-2-Methylmalate. Reaction R07399. No gene is listed for this step.
2. (R)-2-Methylmalate => 2-Methylmaleate. (R)-2-Methylmalate <=> 2-Methylmaleate + H2O (R03896, EC 4.2.1.35). Catalysed by 3-isopropylmalate/(R)-2-methylmalate dehydratase large subunit: Shal_0440; 3-isopropylmalate/(R)-2-methylmalate dehydratase small subunit: Shal_0441.
3. 2-Methylmaleate => D-erythro-3-Methylmalate. 2-Methylmaleate + H2O <=> D-erythro-3-Methylmalate (R03898, EC 4.2.1.35). Catalysed by 3-isopropylmalate/(R)-2-methylmalate dehydratase large subunit: Shal_0440; 3-isopropylmalate/(R)-2-methylmalate dehydratase small subunit: Shal_0441.
4. D-erythro-3-Methylmalate => 2-Oxobutanoate. 2-Oxobutanoate + CO2 + NADH + H+ <=> D-erythro-3-Methylmalate + NAD+ (R00994, EC 1.1.1.85). Catalysed by 3-isopropylmalate dehydrogenase: Shal_0439.

## Cysteine biosynthesis, methionine => cysteine (module M00609, partly present)
1. L-Methionine => S-Adenosyl-L-methionine. Orthophosphate + Diphosphate + S-Adenosyl-L-methionine <=> ATP + L-Methionine + H2O (R00177, EC 2.5.1.6). Catalysed by S-adenosylmethionine synthetase: Shal_0610, Shal_0843.
2. S-Adenosyl-L-methionine => S-Adenosyl-L-homocysteine. Reaction R10404. No gene is listed for this step.
3. S-Adenosyl-L-homocysteine => S-Ribosyl-L-homocysteine. S-Adenosyl-L-homocysteine + H2O <=> S-Ribosyl-L-homocysteine + Adenine (R00194, EC 3.2.2.9). Catalysed by adenosylhomocysteine nucleosidase: Shal_0417, Shal_1051, Shal_1632.
4. S-Ribosyl-L-homocysteine => L-Homocysteine. S-Ribosyl-L-homocysteine <=> (S)-4,5-Dihydroxypentane-2,3-dione + L-Homocysteine (R01291, EC 4.4.1.21). Catalysed by S-ribosylhomocysteine lyase: Shal_3188.
5. L-Homocysteine => L-Cystathionine. Reaction R10305. No gene is listed for this step.
6. L-Cystathionine => L-Cysteine. Reaction R01001. No gene is listed for this step.

## Further reactions
  N-Acetyl-L-citrulline => L-Citrulline. N-Acetyl-L-citrulline + H2O <=> Acetate + L-Citrulline (R09107, EC 3.5.1.16). Catalysed by acetylornithine deacetylase: Shal_4094.
  L-Threonine => 2-Oxobutanoate. L-Threonine <=> 2-Oxobutanoate + Ammonia (R00996, EC 4.3.1.19). Catalysed by threonine dehydratase: Shal_3940.
  O-Phospho-L-homoserine => L-Threonine. O-Phospho-L-homoserine + H2O <=> L-Threonine + Orthophosphate (R01466, EC 4.2.3.1). Catalysed by threonine synthase: Shal_1116.
  D-Fructose 1,6-bisphosphate <=> D-Glyceraldehyde 3-phosphate. D-Fructose 1,6-bisphosphate <=> Glycerone phosphate + D-Glyceraldehyde 3-phosphate (R01068, EC 4.1.2.13). Catalysed by fructose-bisphosphate aldolase, class II: Shal_0847.
  Prephenate => L-Arogenate. Oxaloacetate + L-Arogenate <=> L-Aspartate + Prephenate (R01731, EC 2.6.1.57). Catalysed by aromatic-amino-acid transaminase: Shal_2212.
  L-Arogenate => L-Phenylalanine. L-Arogenate <=> L-Phenylalanine + H2O + CO2 (R00691, EC 4.2.1.51). Catalysed by chorismate mutase / prephenate dehydratase: Shal_1107.
  D-Ribose 5-phosphate => 5-Phospho-alpha-D-ribose 1-diphosphate. ATP + D-Ribose 5-phosphate <=> AMP + 5-Phospho-alpha-D-ribose 1-diphosphate (R01049, EC 2.7.6.1). Catalysed by ribose-phosphate pyrophosphokinase: Shal_3215.
  3-Methyl-2-oxobutanoic acid => alpha-Isopropylmalate. alpha-Isopropylmalate + CoA <=> Acetyl-CoA + 3-Methyl-2-oxobutanoic acid + H2O (R01213, EC 2.3.3.13). Catalysed by 2-isopropylmalate synthase: Shal_0438.
  alpha-Isopropylmalate => (2R,3S)-3-Isopropylmalate. (2R,3S)-3-Isopropylmalate <=> alpha-Isopropylmalate (R10170, EC 4.2.1.33). Catalysed by 3-isopropylmalate/(R)-2-methylmalate dehydratase large subunit: Shal_0440; 3-isopropylmalate/(R)-2-methylmalate dehydratase small subunit: Shal_0441.
  (2R,3S)-3-Isopropylmalate => 4-Methyl-2-oxopentanoate. (2R,3S)-3-Isopropylmalate + NAD+ <=> 4-Methyl-2-oxopentanoate + CO2 + NADH + H+ (R10052, EC 1.1.1.85). Catalysed by 3-isopropylmalate dehydrogenase: Shal_0439.
  L-Aspartate <=> Oxaloacetate. L-Aspartate + 2-Oxoglutarate <=> Oxaloacetate + L-Glutamate (R00355, EC 2.6.1.1). Catalysed by aspartate aminotransferase: Shal_2042.
  L-Aspartate => L-Asparagine. ATP + L-Aspartate + L-Glutamine + H2O <=> AMP + Diphosphate + L-Asparagine + L-Glutamate (R00578, EC 6.3.5.4). Catalysed by asparagine synthase (glutamine-hydrolysing): Shal_1673.
  L-Glutamate => L-Glutamine. ATP + L-Glutamate + Ammonia <=> ADP + Orthophosphate + L-Glutamine (R00253, EC 6.3.1.2). Catalysed by glutamine synthetase: Shal_0353, Shal_0995, Shal_3875.
  L-Glutamine => L-Glutamate. 2 L-Glutamate + NADP+ <=> L-Glutamine + 2-Oxoglutarate + NADPH + H+ (R00114, EC 1.4.1.13). Catalysed by glutamate synthase (NADPH) large chain: Shal_1061; glutamate synthase (NADPH) small chain: Shal_0640, Shal_1060.
  L-Threonine <=> Glycine. L-Threonine <=> Glycine + Acetaldehyde (R00751, EC 4.1.2.48). Catalysed by threonine aldolase: Shal_1187.
  Glycine <=> L-Serine. 5,10-Methylenetetrahydrofolate + Glycine + H2O <=> Tetrahydrofolate + L-Serine (R00945, EC 2.1.2.1). Catalysed by glycine hydroxymethyltransferase: Shal_1203.
  L-Serine => Pyruvate. L-Serine <=> Pyruvate + Ammonia (R00220, EC 4.3.1.17, 4.3.1.19). Catalysed by L-serine dehydratase: Shal_0824, Shal_1608; threonine dehydratase: Shal_3940.
  2-Oxoglutarate <=> L-Glutamate. L-Alanine + 2-Oxoglutarate <=> Pyruvate + L-Glutamate (R00258, EC 2.6.1.2). Catalysed by alanine-synthesizing transaminase: Shal_2246.
  (S)-1-Pyrroline-5-carboxylate => L-Proline. L-Proline + NAD+ <=> (S)-1-Pyrroline-5-carboxylate + NADH + H+ (R01248, EC 1.5.1.2). Catalysed by pyrroline-5-carboxylate reductase: Shal_1171.
  O-Phospho-L-serine => L-Cysteine. O-Phospho-L-serine + Hydrogen sulfide <=> L-Cysteine + Orthophosphate (R07274, EC 2.5.1.47). Catalysed by cysteine synthase: Shal_1937, Shal_2581, Shal_3743.
  L-Phenylalanine => L-Tyrosine. Tetrahydrobiopterin + L-Phenylalanine + Oxygen <=> Dihydrobiopterin + L-Tyrosine + H2O (R01795, EC 1.14.16.1). Catalysed by phenylalanine-4-hydroxylase: Shal_1531.
  L-Histidinol => L-Histidine. L-Histidinol + 2 NAD+ + H2O <=> L-Histidine + 2 NADH + 2 H+ (R01158, EC 1.1.1.23). Catalysed by histidinol dehydrogenase: Shal_1823.
  L-Leucine <=> 4-Methyl-2-oxopentanoate. L-Leucine + 2-Oxoglutarate <=> 4-Methyl-2-oxopentanoate + L-Glutamate (R01090, EC 2.6.1.42). Catalysed by branched-chain amino acid aminotransferase: Shal_3942, Shal_3964.

## Modules complete in this genome
  Valine/isoleucine biosynthesis, pyruvate => valine / 2-oxobutanoate => isoleucine (M00019)
  Serine biosynthesis, glycerate-3P => serine (M00020)
  Cysteine biosynthesis, serine => cysteine (M00021)
  Shikimate pathway, phosphoenolpyruvate + erythrose-4P => chorismate (M00022)
  Tryptophan biosynthesis, chorismate => tryptophan (M00023)
  Phenylalanine biosynthesis, chorismate => phenylpyruvate => phenylalanine (M00024)
  Tyrosine biosynthesis, chorismate => HPP => tyrosine (M00025)
  Histidine biosynthesis, PRPP => histidine (M00026)
  Ornithine biosynthesis, glutamate => ornithine (M00028)
  Citrate cycle, first carbon oxidation, oxaloacetate => 2-oxoglutarate (M00010)
  Glycolysis, core module involving three-carbon compounds (M00002)
  PRPP biosynthesis, ribose-5P => PRPP (M00005)
  Pentose phosphate pathway, non-oxidative phase, fructose-6P => ribose-5P (M00007)
  Proline biosynthesis, glutamate => proline (M00015)
  Lysine biosynthesis, succinyl-DAP pathway, aspartate => lysine (M00016)
  Methionine biosynthesis, aspartate => homoserine => methionine (M00017)
  Threonine biosynthesis, aspartate => homoserine => threonine (M00018)
  Isoleucine biosynthesis, threonine => 2-oxobutanoate => isoleucine (M00570)
  Leucine biosynthesis, 2-oxoisovalerate => 2-oxoisocaproate (M00432)
  Arginine biosynthesis, ornithine => arginine (M00844)
